Methionine Metabolism in an organism or community that the file does not name
Subsystem of SRR9219909.asm1 (Gibbons-Lab/2021_microbiome_course_data), a genome-scale metabolic model of an organism or community that the file does not name. It holds 27 reactions and 15 genes.
The model file names no subsystems; reactions are grouped by the subsystem or pathway that their identifiers have in BiGG, VMH, KEGG or MetaCyc, so a group may be only a fragment of its pathway.

1. Acireductone dioxygenase (ARD_1), EC 1.13.11.54
   1,2-Dihydroxy-5-(methylthio)pent-1-en-3-one + O2 -> 4-Methylthio-2-oxobutanoate + Formate + H+  (cytosol)

2. Methionine transaminase (ARAT), EC 2.6.1.5, 2.6.1.57
   4-Methylthio-2-oxobutanoate + L-Glutamate <-> 2-Oxoglutarate + H+ + L-Methionine  (cytosol)
   Genes: k141_41_19

3. Methionine adenosyltransferase (METAT), EC 2.5.1.6
   ATP + H2O + L-Methionine -> S-Adenosyl-L-methionine + Phosphate + Diphosphate  (cytosol)
   Genes: k141_247_86

4. Cytosine 5 methyltransferase (CYTOM), EC 2.1.1.37
   S-Adenosyl-L-methionine + Cytosine <-> 5-Methylcytosine + S-Adenosyl-L-homocysteine + H+  (cytosol)

5. S-adenosylhomocysteine nucleosidase (AHCYSNS), EC 3.2.2.9
   S-Adenosyl-L-homocysteine + H2O -> Adenine + S-Ribosyl-L-homocysteine  (cytosol)
   Genes: k141_134_173

6. S-ribosylhomocysteine cleavage enzyme (RHCCE), EC 4.4.1.21
   S-Ribosyl-L-homocysteine -> 4,5-dihydroxy-2,3-pentanedione + L-Homocysteine  (cytosol)
   Genes: k141_247_20

7. Cystathionine beta synthase (CYSTS), EC 4.2.1.22
   L-Homocysteine + L-Serine -> L-Cystathionine + H2O  (cytosol)
   Genes: k141_247_16

8. Cystathionine g lyase (CYSTGL), EC 4.4.1.1
   L-Cystathionine + H2O -> 2-Oxobutanoate + L-Cysteine + Ammonium  (cytosol)
   Genes: k141_247_17 or k141_255_1

9. Metb1 (rev) (METB1), EC 2.5.1.48
   O Acetyl L homoserine + L-Cysteine <-> Acetate + L-Cystathionine + H+  (cytosol)
   Genes: k141_247_17 or k141_247_40

10. HCYSS2
   Acetate + H+ + L-Homocysteine + Sulfite + Oxidized thioredoxin -> O Acetyl L homoserine + Reduced thioredoxin + Thiosulfate  (cytosol)
   Genes: k141_247_155

11. O acetylhomoserine  thiol  lyase (AHSERL), EC 2.5.1.49
   O Acetyl L homoserine + Methanethiol -> Acetate + H+ + L-Methionine  (cytosol)
   Genes: k141_247_155 or (k141_247_16 and k141_255_1)

12. Methionine g lyase (METGL), EC 4.4.1.11
   H2O + L-Methionine -> 2-Oxobutanoate + Methanethiol + Ammonium  (cytosol)
   Genes: k141_247_155 or k141_247_17

13. MS_1
   L-Homocysteine + 5 Methyltetrahydropteroyltri L glutamate C25H36N8O12 <-> Tetrahydropteroyltri L glutamate C24H34N8O12 + L-Methionine  (cytosol)
   Genes: k141_247_478

14. O acetylhomoserine  thiol  lyase (AHSERL2), EC 2.5.1.49
   O Acetyl L homoserine + Hydrogen sulfide -> Acetate + H+ + L-Homocysteine  (cytosol)
   Genes: k141_247_155 or k141_247_17 or k141_255_1

15. Homocysteine S-methyltransferase (HCYSMT), EC 2.1.1.10
   S-Adenosyl-L-methionine + L-Homocysteine -> S-Adenosyl-L-homocysteine + H+ + L-Methionine  (cytosol)
   Genes: k141_139_135

16. Homocysteine Methyltransferase (HCYSMT2), EC 2.1.1.10
   L-Homocysteine + S-Methyl-L-methionine -> H+ + 2 L-Methionine  (cytosol)

17. Methionine synthase (METS), EC 2.1.1.13
   5-Methyltetrahydrofolate + L-Homocysteine -> H+ + L-Methionine + 5,6,7,8-Tetrahydrofolate  (cytosol)
   Genes: k141_247_327

18. 5 methyltetrahydropteroyltriglutamate homocysteine S methyltransferase (MHPGLUT), EC 2.1.1.14
   L-Homocysteine + 5 Methyltetrahydropteroyltri L glutamate C25H36N8O12 -> Tetrahydropteroyltri L glutamate C24H34N8O12 + L-Methionine  (cytosol)
   Genes: k141_247_327

19. O succinylhomoserine lyase  H2S (SHSL2), EC 2.5.1.-, 2.5.1.48
   Hydrogen sulfide + O-Succinyl-L-homoserine <-> L-Homocysteine + Succinate + H+  (cytosol)
   Genes: k141_247_17 or k141_255_1

20. O-succinylhomoserine lyase (H2S) (SHSL2r), EC 2.5.1.-, 2.5.1.48
   Hydrogen sulfide + O-Succinyl-L-homoserine <-> H+ + L-Homocysteine + Succinate  (cytosol)
   Genes: k141_247_155 or k141_247_17

21. L-methionine-S-oxide reductase (METSOXR1), EC 1.8.4.13, 1.8.4.14
   L-Methionine Sulfoxide + Reduced thioredoxin -> H2O + L-Methionine + Oxidized thioredoxin  (cytosol)

22. L-methionine-R-sulfoxide reductase (METSOXR2), EC 1.8.4.14
   L-methionine-R-sulfoxide + Reduced thioredoxin -> H2O + L-Methionine + Oxidized thioredoxin  (cytosol)

23. Cystathionine b-lyase (CYSTL), EC 4.4.1.8
   L-Cystathionine + H2O -> L-Homocysteine + Ammonium + Pyruvate  (cytosol)
   Genes: k141_139_213 or k141_247_17 or k141_247_189 or k141_247_40

24. O-succinylhomoserine lyase (L-cysteine) (SHSL1), EC 2.5.1.48
   L-Cysteine + O-Succinyl-L-homoserine -> L-Cystathionine + H+ + Succinate  (cytosol)
   Genes: k141_247_155 or k141_247_17 or k141_247_40 or k141_255_1

25. Homoserine O trans acetylase (HSERTA), EC 2.3.1.31
   Acetyl-CoA + L-Homoserine -> O Acetyl L homoserine + CoA  (cytosol)
   Genes: k141_247_155 or k141_78_72

26. Homoserine O-succinyltransferase (HSST), EC 2.3.1.46
   L-Homoserine + Succinyl-CoA -> CoA + O-Succinyl-L-homoserine  (cytosol)
   Genes: k141_78_72

27. O succinylhomoserine lyase  elimination   reversible (SHSL4r), EC 2.5.1.48, 4.2.99.9
   H2O + O-Succinyl-L-homoserine -> 2-Oxobutanoate + H+ + Ammonium + Succinate  (cytosol)
   Genes: k141_247_17 or k141_255_1